Cardiolipin Biosynthesis CL(12:0/16:0/i-16:0/i-19:0) (SMP0190795)

Organism: Homo sapiens
Category: Metabolite Pathway / Metabolic

Summary:
Cardiolipin (CL) is an important component of the inner mitochondrial membrane where it constitutes about 20% of the total lipid composition. It is essential for the optimal function of numerous enzymes that are involved in mitochondrial energy metabolism (Wikipedia). Cardiolipin biosynthesis occurs mainly in the mitochondria, but there also exists an alternative synthesis route for CDP-diacylglycerol that takes place in the endoplasmic reticulum. This second route may supplement this pathway. All membrane-localized enzymes are coloured dark green in the image. First, dihydroxyacetone phosphate (or glycerone phosphate) from glycolysis is used by the cytosolic enzyme glycerol-3-phosphate dehydrogenase [NAD(+)] to synthesize sn-glycerol 3-phosphate. Second, the mitochondrial outer membrane enzyme glycerol-3-phosphate acyltransferase esterifies an acyl-group to the sn-1 position of sn-glycerol 3-phosphate to form 1-acyl-sn-glycerol 3-phosphate (lysophosphatidic acid or LPA). Third, the enzyme 1-acyl-sn-glycerol-3-phosphate acyltransferase converts LPA into phosphatidic acid (PA or 1,2-diacyl-sn-glycerol 3-phosphate) by esterifying an acyl-group to the sn-2 position of the glycerol backbone. PA is then transferred to the inner mitochondrial membrane to continue cardiolipin synthesis. Fourth, magnesium-dependent phosphatidate cytidylyltransferase catalyzes the conversion of PA into CDP-diacylglycerol. Fifth, CDP-diacylglycerol--glycerol-3-phosphate 3-phosphatidyltransferase synthesizes phosphatidylglycerophosphate (PGP). Sixth, phosphatidylglycerophosphatase and protein-tyrosine phosphatase dephosphorylates PGP to form phosphatidylglycerol (PG). Last, cardiolipin synthase catalyzes the synthesis of cardiolipin by transferring a phosphatidyl group from a second CDP-diacylglycerol to PG. It requires a divalent metal cation cofactor.

Proteins:
Glycerol-3-phosphate dehydrogenase [NAD(+)], cytoplasmic (GPD1, P21695); 1-Acyl-sn-glycerol-3-phosphate acyltransferase epsilon (AGPAT5, Q9NUQ2); Phosphatidate cytidylyltransferase 2 (CDS2, O95674); CDP-diacylglycerol--glycerol-3-phosphate 3-phosphatidyltransferase, mitochondrial (PGS1, Q32NB8); Phosphatidylglycerophosphatase and protein-tyrosine phosphatase 1 (PTPMT1, Q8WUK0); Cardiolipin synthase (CRLS1, Q9UJA2); Glycerol-3-phosphate acyltransferase

Genes in the diagram:
GPAM

Metabolites:
CDP-DG(12:0/16:0); CDP-DG(i-16:0/i-19:0); Coenzyme A; Cytidine monophosphate; Cytidine triphosphate; Dihydroxyacetone phosphate; Glycerol 3-phosphate; Hydrogen Ion; Lauroyl-CoA; LysoPA(12:0/0:0); NAD; NADH; PA(12:0/16:0); PG(16:0/16:0); PGP(12:0/16:0); Phosphate; Pyrophosphate; Water

Reactions among these elements:
1. Dihydroxyacetone phosphate + NADH => Glycerol 3-phosphate + NAD; catalysed by Glycerol-3-phosphate dehydrogenase [NAD(+)], cytoplasmic (GPD1)
2. Lauroyl-CoA + Glycerol 3-phosphate => Coenzyme A + LysoPA(12:0/0:0); catalysed by Glycerol-3-phosphate acyltransferase (GPAM), glycerol-3-phosphate acyltransferase

References:
PMID 16678169, PMID 21173190, PMID 22409430, PMID 16460752, PMID 24549054, PMID 7772607, PMID 14702039, PMID 17974005